AGORA2 Staphylococcus epidermidis NIH05001: Thiamine metabolism
Organism: Staphylococcus epidermidis NIH05001
13 reactions and 25 genes.

reaction | equation | compartment | EC | gene rule | PMID
Glycine oxidase | Glycine + O2 -> Hydrogen peroxide + Iminoglycine | cytosol | 1.4.3.19 | 979221.3.1523.peg | -
Thiazole synthase | 1-deoxy-D-xylulose 5-phosphate + Iminoglycine + Thiocarboxy-[ThiS protein] <-> 2-[(2R,5Z)-2-Carboxy-4-methylthiazol-5(2H)-ylidene]ethyl phosphate + 2 H2O + H+ + [ThiS protein] | cytosol | - | 979221.3.1521.peg | -
Glycine oxidase | Glycine + H2O + O2 -> glyoxylate + Hydrogen peroxide + Ammonium | cytosol | 1.4.3.19, 1.4.3.3 | HMPREF9973_RS05190 or WP_002456682.1 | -
tRNA uracil 4-sulfurtransferase | Adenylyl-[ThiS protein] + S-sulfanylcysteine-[IscS protein] + NADPH <-> AMP + HS-[IscS protein] + NADP+ + Thiocarboxy-[ThiS protein] | cytosol | - | 979221.3.1000_15.peg | -
thiazole phosphate synthesis | ATP + L-cysteine + 1-deoxy-D-xylulose 5-phosphate + L-tyrosine -> 4-Hydroxy-benzyl alcohol + 4-Methyl-5-(2-phosphoethyl)-thiazole + L-alanine + AMP + CO2 + H2O + H+ + Diphosphate | cytosol | - | (HMPREF9973_RS10795 or WP_002438997.1 or EQW00_RS06155 [WP_001830848.1]) and unknown genes and HMPREF9973_RS05205 and HMPREF9973_RS05195 and HMPREF9973_RS05200 | -
thiamine-phosphate diphosphorylase | 2-Methyl-4-amino-5-hydroxymethylpyrimidine diphosphate + 4-Methyl-5-(2-phosphoethyl)-thiazole + H+ -> Diphosphate + Thiamin monophosphate | cytosol | 2.5.1.3 | HMPREF9973_RS05185 or HMPREF9973_RS08495 | -
thiamine-phosphate kinase | ATP + Thiamin monophosphate -> ADP + Thiamine diphosphate | cytosol | 2.7.4.16 | HMPREF9973_RS02000 or EQW00_RS10825 [WP_001832075.1] | -
Thiamine-phosphate diphosphorylase | 2-Methyl-4-amino-5-hydroxymethylpyrimidine diphosphate + 4-Methyl-5-[2-(phosphonooxy)ethyl]-1,3-thiazole-2-carboxylate + 2 H+ <-> CO2 + Diphosphate + Thiamin monophosphate | cytosol | - | 979221.3.1524_5.peg or 979221.3.855_5.peg | -
Thiamin Pyrophosphokinase (Ec 2.7.6.2) | ATP + Thiamin -> AMP + H+ + Thiamine diphosphate | cytosol | 2.7.6.2 | HMPREF9973_RS11265 | -
thiaminase | H2O + Thiamin -> 4-Amino-5-hydroxymethyl-2-methylpyrimidine + 4-Methyl-5-(2-hydroxyethyl)-thiazole + H+ | cytosol | 3.5.99.2 | HMPREF9973_RS08480 or (nagB [WP_001832077.1] or HMPREF9973_RS01890) | -
hydroxymethylpyrimidine kinase (ATP) | 4-Amino-5-hydroxymethyl-2-methylpyrimidine + ATP -> 4-Amino-2-methyl-5-phosphomethylpyrimidine + ADP + H+ | cytosol | 2.7.1.49 | HMPREF9973_RS08485 | -
phosphomethylpyrimidine kinase | 4-Amino-2-methyl-5-phosphomethylpyrimidine + ATP -> 2-Methyl-4-amino-5-hydroxymethylpyrimidine diphosphate + ADP | cytosol | 2.7.4.7 | 979221.3.857_18.peg | -
hydroxyethylthiazole kinase | 4-Methyl-5-(2-hydroxyethyl)-thiazole + ATP -> 4-Methyl-5-(2-phosphoethyl)-thiazole + ADP + H+ | cytosol | 2.7.1.50 | HMPREF9973_RS08490 or thiM [WP_002469583.1] | -

Genes: 979221.3.1521.peg, 979221.3.1523.peg, HMPREF9973_RS05190, WP_002456682.1, HMPREF9973_RS08490, thiM, HMPREF9973_RS08485, 979221.3.857_18.peg, 979221.3.1000_15.peg, HMPREF9973_RS10795, WP_002438997.1, EQW00_RS06155, HMPREF9973_RS05205, HMPREF9973_RS05195, HMPREF9973_RS05200, HMPREF9973_RS11265, HMPREF9973_RS08480, nagB, HMPREF9973_RS01890, HMPREF9973_RS02000, EQW00_RS10825, HMPREF9973_RS05185, HMPREF9973_RS08495, 979221.3.1524_5.peg, 979221.3.855_5.peg